Klebsiella_aerogenes_MODEL (pavan-kumar-s/community_modelling): Terpenoid backbone biosynthesis
Organism: Klebsiella aerogenes
11 reactions and 8 genes.
The model file names no subsystems; reactions are grouped by the subsystem or pathway that their identifiers have in BiGG, VMH, KEGG or MetaCyc, so a group may be only a fragment of its pathway.

reaction | equation | compartment | EC | gene rule | PMID
1-Deoxy-D-xylulose-5-phosphate isomeroreductase | NADP + 2-C-methyl-D-erythritol4-phosphate <-> NADPH + H+ + 1-deoxy-D-xylulose5-phosphate | cytosol | 1.1.1.267 | Klebsiella_aerogenes.CDS.3098 | -
1-hydroxy-2-methyl-2-(E)-butenyl 4-diphosphate reductase (dmpp) | NADH + H+ + 1-Hydroxy-2-methyl-2-butenyl 4-diphosphate -> H2O + NAD + DMAPP | cytosol | 1.17.1.2 | Klebsiella_aerogenes.CDS.2937 | -
Isopentenyl-diphosphate delta3-delta2-isomerase | Isopentenyldiphosphate <-> DMAPP | cytosol | 5.3.3.2 | Klebsiella_aerogenes.CDS.1867 | -
Dimethylallyl-diphosphate:isopentenyl-diphosphate | Isopentenyldiphosphate + DMAPP -> PPi + H+ + Geranyldiphosphate | cytosol | 2.5.1.1 | Klebsiella_aerogenes.CDS.2446 | -
Geranyl-diphosphate:isopentenyl-diphosphate geranyltrans-transferase | Isopentenyldiphosphate + Geranyldiphosphate -> PPi + H+ + Farnesyldiphosphate | cytosol | 2.5.1.10 | Klebsiella_aerogenes.CDS.2446 | -
(2E,6E)-farnesyl-diphosphate:isopentenyl-diphosphate farnesyltranstransferase (adding 5 isopentenyl units) | 5 Isopentenyldiphosphate + Farnesyldiphosphate -> 5 PPi + 5 H+ + Farnesylfarnesylgeraniol | cytosol | 2.5.1.90 | Klebsiella_aerogenes.CDS.2225 | -
CTP: 2-C-Methyl-D-erythritol 4-phosphate cytidylyltransferase | CTP + 2-C-methyl-D-erythritol4-phosphate -> PPi + 4--cytidine5-diphospho-2-C-methyl-D-erythritol | cytosol | 2.7.7.60 | Klebsiella_aerogenes.CDS.1704 | -
ATP:4-(Cytidine 5'-diphospho)-2-C-methyl-D-erythritol 2-phosphotransferase | ATP + 4--cytidine5-diphospho-2-C-methyl-D-erythritol -> ADP + H+ + 2-phospho-4--cytidine5-diphospho-2-C-methyl-D-erythritol | cytosol | 2.7.1.148 | Klebsiella_aerogenes.CDS.4532 | -
2-Phospho-4-(cytidine 5'-diphospho)-2-C-methyl-D-erythritol CMP-lyase (cyclizing) | 2-phospho-4--cytidine5-diphospho-2-C-methyl-D-erythritol <-> CMP + 2-C-methyl-D-erythritol2-4-cyclodiphosphate | cytosol | 4.6.1.12 | Klebsiella_aerogenes.CDS.1703 | -
isopentenyl-diphosphate:NAD(P)+ oxidoreductase | NADPH + H+ + 1-Hydroxy-2-methyl-2-butenyl 4-diphosphate -> H2O + NADP + Isopentenyldiphosphate | cytosol | 1.17.1.2 | Klebsiella_aerogenes.CDS.2937 | -
(2E,6E)-farnesyl-diphosphate:isopentenyl-diphosphate cistransferase (adding 8 isopentenyl units) | 7 Isopentenyldiphosphate + trans,trans,cis-Geranylgeranyl diphosphate -> 7 H+ + Bactoprenyl diphosphate + 7 PPi | cytosol | 2.5.1.31 | - | -